EMBL GEMs Arsenophonus symbiont of Lipoptena fortisetosa CB: Nucleotides
Organism: Arsenophonus symbiont of Lipoptena fortisetosa CB
3 reactions and 1 gene.
The model file names no subsystems; reactions are grouped by the subsystem or pathway that their identifiers have in BiGG, VMH, KEGG or MetaCyc, so a group may be only a fragment of its pathway.

- DAMP + DATP <-> 2 DADP in the cytosol. Adenylate kinase (d form), no gene assigned.
- CMP + CTP <-> 2 CDP in the cytosol. Adenylate kinase, encoded by WP_066283434.1.
- CTP + DCMP <-> CDP + DCDP in the cytosol. Adenylate kinase, encoded by WP_066283434.1.